One subsystem of 137591.34 (emmamglass/ProbioticsAndWomensHealth), a genome-scale metabolic model of Weissella cibaria: 15 reactions and 19 genes.
The model file names no subsystems; reactions are grouped by the subsystem or pathway that their identifiers have in BiGG, VMH, KEGG or MetaCyc, so a group may be only a fragment of its pathway.
The model names genes by KEGG entries, such as wcb:AO080_07435. These are probably homologs, not this organism's own genes.

1. Rxnbwi-19.X, EC 2.7.1.23
   ATP + NAD <=> NADP + ADP + H+  (cytosol)
   Genes: wcb:AO080_07435

2. NAD diphosphatase, EC 3.6.1.22, 3.6.1.9
   H2O + NAD => AMP + 2 H+ + Nicotinamide ribonucleotide  (cytosol)
   Genes: aaj:BOQ57_03740

3. Atp:Nicotinamide-Nucleotide Adenylyltransferase, Nucleus, EC 2.7.7.1, 2.7.7.18
   Nicotinamide ribonucleotide + ATP <=> NAD + PPi  (cytosol)
   Genes: wcb:AO080_04990 or clt:CM240_1495 or mul:MUL_3692 or smf:Smon_0517

4. Nicotinamide-D-ribonucleotide amidohydrolase, EC 3.5.1.42
   H2O + Nicotinamide ribonucleotide <=> NH3 + Nicotinate ribonucleotide  (cytosol)
   Genes: wcb:AO080_09505

5. Nicotinate Phosphoribosyltransferase, EC 2.4.2.11
   PPi + Nicotinate ribonucleotide <=> PRPP + Niacin  (cytosol)
   Genes: aaxa:NCTC10138_01451 or wcb:AO080_03870

6. Nicotinamidase, EC 3.5.1.19, 3.5.1.4
   H2O + Nicotinamide <=> NH3 + Niacin  (cytosol)
   Genes: dku:Desku_1472

7. Atp:Nicotinamide-Nucleotide Adenylyltransferase, Nucleus, EC 2.7.7.1, 2.7.7.18
   ATP + Nicotinate ribonucleotide => PPi + Deamido-NAD  (cytosol)
   Genes: wcb:AO080_04990 or clt:CM240_1495 or mul:MUL_3692 or smf:Smon_0517

8. Nad(+) Synthetase, EC 6.3.1.5, 6.3.5.1
   Deamido-NAD + ATP + NH3 => NAD + PPi + AMP + 2 H+  (cytosol)
   Genes: wcb:AO080_03875

9. Deamino-NAD+ nucleotidohydrolase, EC 3.6.1.22, 3.6.1.9
   H2O + Deamido-NAD <=> AMP + 2 H+ + Nicotinate ribonucleotide  (cytosol)
   Genes: aaj:BOQ57_03740

10. Nicotinate D-ribonucleotide phosphohydrolase, EC 3.1.3.5
   H2O + Nicotinate ribonucleotide => Nicotinate D-ribonucleoside + Phosphate  (cytosol)
   Genes: bih:BIP78_1623 or psyh:D0S48_18720 or wcb:AO080_08365

11. Nicotinamide ribonucleotide phosphohydrolase, EC 3.1.3.5
   H2O + Nicotinamide ribonucleotide <=> Phosphate + N-Ribosylnicotinamide  (cytosol)
   Genes: bih:BIP78_1623 or psyh:D0S48_18720 or wcb:AO080_08365

12. N-ribosylnicotinamide ribohydrolase, EC 3.2.2.-, 3.2.2.1
   N-Ribosylnicotinamide + H2O => Nicotinamide + beta-D-Ribofuranose + H+  (cytosol)
   Genes: wcb:AO080_00750 or wcf:C6P13_08310 or tta:Theth_1215 or ppe:PEPE_0161

13. ATP:N-ribosylnicotinamide 5'-phosphotransferase, EC 2.7.1.22
   ATP + N-Ribosylnicotinamide <=> ADP + H+ + Nicotinamide ribonucleotide  (cytosol)
   Genes: smf:Smon_0517

14. L-aspartate:NADP+ oxidoreductase (deaminating), EC 1.4.1.21
   NADP + L-Aspartate <=> Iminoaspartate + NADPH + H+  (cytosol)
   Genes: ldn:H9L06_04415

15. L-aspartate:NAD+ oxidoreductase (deaminating), EC 1.4.1.21
   NAD + L-Aspartate <=> NADH + H+ + Iminoaspartate  (cytosol)
   Genes: ldn:H9L06_04415

Subsystem: Nicotinate and nicotinamide metabolism